Cardiolipin Biosynthesis CL(16:1(9Z)/18:2(9Z,11Z)/16:0/20:4(5Z,8Z,11Z,14Z)) (SMP0210188)

Organism: Homo sapiens
Category: Metabolic

Description:
Cardiolipin (CL) is an important component of the inner mitochondrial membrane where it constitutes about 20% of the total lipid composition. It is essential for the optimal function of numerous enzymes that are involved in mitochondrial energy metabolism (Wikipedia). Cardiolipin biosynthesis occurs mainly in the mitochondria, but there also exists an alternative synthesis route for CDP-diacylglycerol that takes place in the endoplasmic reticulum. This second route may supplement this pathway. All membrane-localized enzymes are coloured dark green in the image. First, dihydroxyacetone phosphate (or glycerone phosphate) from glycolysis is used by the cytosolic enzyme glycerol-3-phosphate dehydrogenase [NAD(+)] to synthesize sn-glycerol 3-phosphate. Second, the mitochondrial outer membrane enzyme glycerol-3-phosphate acyltransferase esterifies an acyl-group to the sn-1 position of sn-glycerol 3-phosphate to form 1-acyl-sn-glycerol 3-phosphate (lysophosphatidic acid or LPA). Third, the enzyme 1-acyl-sn-glycerol-3-phosphate acyltransferase converts LPA into phosphatidic acid (PA or 1,2-diacyl-sn-glycerol 3-phosphate) by esterifying an acyl-group to the sn-2 position of the glycerol backbone. PA is then transferred to the inner mitochondrial membrane to continue cardiolipin synthesis. Fourth, magnesium-dependent phosphatidate cytidylyltransferase catalyzes the conversion of PA into CDP-diacylglycerol. Fifth, CDP-diacylglycerol--glycerol-3-phosphate 3-phosphatidyltransferase synthesizes phosphatidylglycerophosphate (PGP). Sixth, phosphatidylglycerophosphatase and protein-tyrosine phosphatase dephosphorylates PGP to form phosphatidylglycerol (PG). Last, cardiolipin synthase catalyzes the synthesis of cardiolipin by transferring a phosphatidyl group from a second CDP-diacylglycerol to PG. It requires a divalent metal cation cofactor.

References:
PMID 16678169, PMID 21173190, PMID 22409430, PMID 18238778, PMID 16460752, PMID 24549054, PMID 7772607, PMID 14702039, PMID 17974005